De Novo Triacylglycerol Biosynthesis TG(16:1(9Z)/18:2(9Z,12Z)/20:4(8Z,11Z,14Z,17Z)) (SMP0021453, PW022328)

Organism: Homo sapiens
Category: Metabolite Pathway / Metabolic

Description
A triglyceride (TG, triacylglycerol, TAG, or triacylglyceride) is an ester derived from glycerol and three fatty acids. Triglycerides are the main constituents of body fat in humans and other animals, as well as vegetable fat. They are also present in the blood to enable the bidirectional transference of adipose fat and blood glucose from the liver, and are a major component of human skin oils. (Wikipedia) De novo biosynthesis of triglycerides is also known as the phosphatidic acid pathway, and it is mainly associated with the liver and adipose tissue. All membrane-localized enzymes are coloured dark green in the image. First, dihydroxyacetone phosphate (or glycerone phosphate) from glycolysis is used by the cytosolic enzyme glycerol-3-phosphate dehydrogenase [NAD(+)] to synthesize sn-glycerol 3-phosphate. Second, the mitochondrial outer membrane enzyme glycerol-3-phosphate acyltransferase esterifies an acyl-group to the sn-1 position of sn-glycerol 3-phosphate to form 1-acyl-sn-glycerol 3-phosphate (lysophosphatidic acid or LPA). The next three steps are localized to the endoplasmic reticulum membrane. The enzyme 1-acyl-sn-glycerol-3-phosphate acyltransferase converts LPA into phosphatidic acid (1,2-diacyl-sn-glycerol 3-phosphate) by esterifying an acyl-group to the sn-2 position of the glycerol backbone. Next, magnesium-dependent phosphatidate phosphatase catalyzes the conversion of phosphatidic acid into diacylglycerol. Last, the enzyme diacylglycerol O-acyltransferase synthesizes triacylglycerol from diacylglycerol and a fatty acyl-CoA.

Reactions and transport
1. NADH + Dihydroxyacetone phosphate + Hydrogen Ion => NAD + Glycerol 3-phosphate; enzyme: Glycerol-3-phosphate dehydrogenase [NAD(+)], cytoplasmic (GPD1)
2. Palmitoleyl-CoA + Glycerol 3-phosphate => Coenzyme A + LPA(16:1(9Z)/0:0); enzyme: Glycerol-3-phosphate acyltransferase 1, mitochondrial (GPAM)
3. Linoleoyl-CoA + LPA(16:1(9Z)/0:0) => Coenzyme A + PA(16:1(9Z)/18:2(9Z,12Z)); enzyme: 1-acyl-sn-glycerol-3-phosphate acyltransferase alpha (AGPAT1)
4. PA(16:1(9Z)/18:2(9Z,12Z)) + Water => DG(16:1(9Z)/18:2(9Z,12Z)/0:0) + Phosphate; enzyme: Phosphatidate phosphatase LPIN1 (LPIN1)
5. DG(16:1(9Z)/18:2(9Z,12Z)/0:0) + Eicosatetraenoyl-CoA => TG(16:1(9Z)/18:2(9Z,12Z)/20:4(8Z,11Z,14Z,17Z)) + Coenzyme A; enzyme: Diacylglycerol O-acyltransferase 1 (DGAT1)

Linked pathways
Glycolysis via Dihydroxyacetone phosphate

Proteins
Glycerol-3-phosphate acyltransferase 1, mitochondrial (GPAM, Q9HCL2); Glycerol-3-phosphate dehydrogenase [NAD(+)], cytoplasmic (GPD1, P21695); 1-acyl-sn-glycerol-3-phosphate acyltransferase alpha (AGPAT1, Q99943); Diacylglycerol O-acyltransferase 1 (DGAT1, O75907); Phosphatidate phosphatase LPIN1 (LPIN1, Q14693)

Metabolites
Coenzyme A; DG(16:1(9Z)/18:2(9Z,12Z)/0:0); Dihydroxyacetone phosphate; Eicosatetraenoyl-CoA; Glycerol 3-phosphate; Hydrogen Ion; LPA(16:1(9Z)/0:0); Linoleoyl-CoA; NAD; NADH; PA(16:1(9Z)/18:2(9Z,12Z)); Palmitoleyl-CoA; Phosphate; TG(16:1(9Z)/18:2(9Z,12Z)/20:4(8Z,11Z,14Z,17Z)); Water

References
PMID 18238778, PMID 21873652, PMID 16214399, PMID 8944226, PMID 24549054, PMID 7772607, PMID 14702039, PMID 17974005